Glycerophospholipid metabolism in Lactococcus garvieae I113 (part 1 of 2)
Subsystem of AGORA2 Lactococcus garvieae I113, a genome-scale metabolic model of Lactococcus garvieae I113, version 2.01. It holds 164 reactions and 50 genes.
Reactions are grouped by the subsystem they have in other AGORA2 strains.

1. 14-methyl-hexa-decanoyl-ACP[acyl-carrier-protein] transferase (AIHPDCOATA), EC 2.3.1.180
   14-methyl-hexa-decanoyl-ACP + CoA ⇌ acyl carrier protein + fa12coa,Anteiso-C17:0 CoA Anteisoheptadecanoyl-CoA  (cytoplasm)
   Genes: C267_RS0102885 or WP_017368947.1

2. 2-methylbutanoyl-CoA[acyl-carrier-protein] transferase (2MBCOATA), EC 2.3.1.180
   2-methylbutanoyl-CoA(4-) + acyl carrier protein ⇌ 2-methylbutanoyl-ACP,2-methylbutyryl-ACP + CoA  (cytoplasm)
   Genes: C267_RS0102885 or WP_017368947.1

3. 12-methyl-tetra-decanoyl-ACP[acyl-carrier-protein] transferase (AIPDCOATA), EC 2.3.1.180
   12-methyl-tetra-decanoyl-ACP + CoA ⇌ acyl carrier protein + fa4coa,Anteiso-C15:0 CoA Anteisopentadecanoyl-CoA  (cytoplasm)
   Genes: C267_RS0102885 or WP_017368947.1

4. 2-methylpropionyl-CoA[acyl-carrier-protein] transferase (IBCOATA), EC 2.3.1.180
   acyl carrier protein + isobutyryl-CoA(4-) ⇌ 2-methylpropionyl-ACP,isobutyryl-ACP + CoA  (cytoplasm)
   Genes: C267_RS0102885 or WP_017368947.1

5. 14-methyl-pentadecanoyl-ACP[acyl-carrier-protein] transferase (IHDCOATA), EC 2.3.1.180
   14-methyl-pentadecanoyl-ACP + CoA ⇌ acyl carrier protein + fa6coa,Iso-C16:0 CoA Isohexadecanoyl-CoA  (cytoplasm)
   Genes: WP_017368947.1 or C267_RS0102885

6. 15-methyl-hexa-decanoyl-ACP[acyl-carrier-protein] transferase (IHPDCOATA), EC 2.3.1.180
   15-methyl-hexa-decanoyl-ACP + CoA ⇌ acyl carrier protein + fa11coa, Iso-C17:0 CoA Isoheptadecanoyl-CoA  (cytoplasm)
   Genes: C267_RS0102885 or WP_017368947.1

7. 13-methyl-tetra-decanoyl-ACP[acyl-carrier-protein] transferase (IPDCOATA), EC 2.3.1.180
   13-methyl-tetra-decanoyl-ACP + CoA ⇌ acyl carrier protein + fa3coa,Iso-C15:0 CoA Isopentadecanoyl-CoA  (cytoplasm)
   Genes: WP_017368947.1 or C267_RS0102885

8. 12-methyl-tridecanoyl-ACP[acyl-carrier-protein] transferase (ITDCOATA), EC 2.3.1.180
   12-methyl-tridecanoyl-ACP + CoA ⇌ acyl carrier protein + fa1coa,Iso-C14:0 CoA Isotetradecanoyl-CoA  (cytoplasm)
   Genes: C267_RS0102885 or WP_017368947.1

9. 3-methylbutanoyl-CoA[acyl-carrier-protein] transferase (IVCOATA), EC 2.3.1.180
   acyl carrier protein + Isovaleryl-CoA ⇌ 3-methylbutanoyl-ACP,isovaleryl-ACP + CoA  (cytoplasm)
   Genes: C267_RS0102885 or WP_017368947.1

10. Malonyl CoAacyl carrier protein S malonyltransferase (MACPMT)
   acyl carrier protein + Malonyl-CoA → CoA + Malonyl-[acyl-carrier protein]  (cytoplasm)
   Genes: C267_RS0102885 or WP_017368947.1

11. hexadecanoyl-ACP[acyl-carrier-protein] transferase (PMTCOATA), EC 2.3.1.180
   CoA + Palmitoyl-ACP (n-C16:0ACP) ⇌ acyl carrier protein + Palmitoyl-CoA (n-C16:0CoA)  (cytoplasm)
   Genes: C267_RS0102885 or WP_017368947.1

12. stearyl-ACP[acyl-carrier-protein] transferase (STCOATA), EC 2.3.1.180
   CoA + Octadecanoyl-ACP (n-C18:0ACP) ⇌ acyl carrier protein + Stearoyl-CoA (n-C18:0CoA)  (cytoplasm)
   Genes: WP_017368947.1 or C267_RS0102885

13. tetradecanoyl-ACP[acyl-carrier-protein] transferase (TDCOATA), EC 2.3.1.180
   CoA + Myristoyl-ACP (n-C14:0ACP) ⇌ acyl carrier protein + Tetradecanoyl-CoA (n-C14:0CoA)  (cytoplasm)
   Genes: WP_017368947.1 or C267_RS0102885

14. myristoyl-1-acylglycerol-3-phosphate O-acyltransferase (ACOAAGPAT140), EC 2.3.1.51
   1-tetradecanoyl-sn-glycerol 3-phosphate + Tetradecanoyl-CoA (n-C14:0CoA) → CoA + 1,2-ditetradecanoyl-sn-glycerol 3-phosphate  (cytoplasm)
   Genes: WP_017368684.1 or C267_RS0101255

15. CDP-diacylglycerol synthetase (n-C14:0) (DASYN140), EC 2.7.7.41
   CTP + H+ + 1,2-ditetradecanoyl-sn-glycerol 3-phosphate → CDP-1,2-ditetradecanoylglycerol + Diphosphate  (cytoplasm)
   Genes: C267_RS0108585 or WP_017369964.1

16. Phosphatidylglycerol synthase (n-C14:0) (PGSA140), EC 2.7.8.5
   CDP-1,2-ditetradecanoylglycerol + Glycerol 3-phosphate → CMP + H+ + Phosphatidylglycerophosphate (ditetradecanoyl, n-C14:0)  (cytoplasm)
   Genes: WP_017368606.1 or C267_RS0100820

17. stearoyl-1-acylglycerol-3-phosphate O-acyltransferase (ACOAAGPAT180), EC 2.3.1.51
   1-octadecanoyl-sn-glycerol 3-phosphate + Stearoyl-CoA (n-C18:0CoA) → CoA + 1,2-dioctadecanoyl-sn-glycerol 3-phosphate  (cytoplasm)
   Genes: C267_RS0101255 or WP_017368684.1

18. CDP-diacylglycerol synthetase (n-C18:0) (DASYN180), EC 2.7.7.41
   CTP + H+ + 1,2-dioctadecanoyl-sn-glycerol 3-phosphate → CDP-1,2-dioctadecanoylglycerol + Diphosphate  (cytoplasm)
   Genes: WP_017369964.1 or C267_RS0108585

19. Phosphatidylglycerol synthase (n-C18:0) (PGSA180), EC 2.7.8.5
   CDP-1,2-dioctadecanoylglycerol + Glycerol 3-phosphate → CMP + H+ + Phosphatidylglycerophosphate (dioctadecanoyl, n-C18:0)  (cytoplasm)
   Genes: C267_RS0100820 or WP_017368606.1

20. phosphatidylglycerol phosphate phosphatase (n-C18:0) (PGPP180), EC 3.1.3.27
   H2O + Phosphatidylglycerophosphate (dioctadecanoyl, n-C18:0) → Phosphatidylglycerol (dioctadecanoyl, n-C18:0) + phosphate  (cytoplasm)

21. stearoyl-cardiolipin synthase (CLPNS180), EC 2.7.8.-
   2 Phosphatidylglycerol (dioctadecanoyl, n-C18:0) ⇌ cardiolipin (tetraoctadecanoyl, n-C18:0) + Glycerol  (cytoplasm)
   Genes: C267_RS0107365 or C267_RS0108875

22. myristoyl-cardiolipin synthase (CLPNS140), EC 2.7.8.-
   2 Phosphatidylglycerol (ditetradecanoyl, n-C14:0) ⇌ cardiolipin (tetratetradecanoyl, n-C14:0) + Glycerol  (cytoplasm)
   Genes: C267_RS0107365 or C267_RS0108875

23. palmitoyl-cardiolipin synthase (CLPNS160), EC 2.7.8.-
   2 Phosphatidylglycerol (dihexadecanoyl, n-C16:0) ⇌ cardiolipin (tetrahexadecanoyl, n-C16:0) + Glycerol  (cytoplasm)
   Genes: C267_RS0107365 or C267_RS0108875

24. anteisopentadecanoyl-cardiolipin synthase (CLPNSAI15), EC 2.7.8.-
   2 Phosphatidylglycerol (12-methyl-tetradecanoyl, anteiso-C15) ⇌ cardiolipin (12-methyl-tetradecanoyl, anteiso-C15) + Glycerol  (cytoplasm)
   Genes: C267_RS0108875 or C267_RS0107365

25. anteisoheptadecanoyl-cardiolipin synthase (CLPNSAI17), EC 2.7.8.-
   2 Phosphatidylglycerol (14-methyl-hexadecanoyl, anteiso-C17) ⇌ cardiolipin (14-methyl-hexadecanoyl, anteiso-C17) + Glycerol  (cytoplasm)
   Genes: C267_RS0107365 or C267_RS0108875

26. isotetradecanoyl-cardiolipin synthase (CLPNSI14), EC 2.7.8.-
   2 Phosphatidylglycerol (12-methyltridecanoyl, iso-C14) ⇌ cardiolipin (12-methyl-tridecanoyl, iso-C14) + Glycerol  (cytoplasm)
   Genes: C267_RS0107365 or C267_RS0108875

27. isopentadecanoyl-cardiolipin synthase (CLPNSI15), EC 2.7.8.-
   2 Phosphatidylglycerol (13-methyltetradecanoyl, iso-C15) ⇌ cardiolipin (13-methyl-tetradecanoyl, iso-C15) + Glycerol  (cytoplasm)
   Genes: C267_RS0108875 or C267_RS0107365

28. isohexadecanoyl-cardiolipin synthase (CLPNSI16), EC 2.7.8.-
   2 Phosphatidylglycerol (14-methylpentadecanoyl, iso-C16) ⇌ cardiolipin (14-methyl-pentadecanoyl, iso-C16) + Glycerol  (cytoplasm)
   Genes: C267_RS0108875 or C267_RS0107365

29. isoheptadecanoyl-cardiolipin synthase (CLPNSI17), EC 2.7.8.-
   2 Phosphatidylglycerol (15-methyl-hexadecanoyl, iso-C17) ⇌ cardiolipin (15-methyl-hexadecanoyl, iso-C17) + Glycerol  (cytoplasm)
   Genes: C267_RS0108875 or C267_RS0107365

30. Glycerol Kinase (GLYK), EC 2.7.1.30
   ATP + Glycerol → ADP + Glycerol 3-phosphate + H+  (cytoplasm)
   Genes: C267_RS0104065 or WP_017369159.1 or C267_RS0106370 or WP_017369574.1

31. glycerol-3-phosphate acyltransferase (C12:0) (G3PAT120), EC 2.3.1.15
   Dodecanoyl-ACP (n-C12:0ACP) + Glycerol 3-phosphate → 1-acyl-sn-glycerol 3-phosphate(2-) + acyl carrier protein  (cytoplasm)
   Genes: WP_017369808.1 or (C267_RS0107770 and C267_RS0101090)

32. 1-tetradecanoyl-sn-glycerol 3-phosphate O-acyltransferase (n-C12:0) (AGPAT120), EC 2.3.1.51
   1-acyl-sn-glycerol 3-phosphate(2-) + Dodecanoyl-ACP (n-C12:0ACP) → acyl carrier protein + 1,2-didodecanoyl-sn-glycerol 3-phosphate  (cytoplasm)
   Genes: WP_017368684.1 or C267_RS0101255

33. CDP-diacylglycerol synthetase (n-C12:0) (DASYN120), EC 2.7.7.41
   CTP + H+ + 1,2-didodecanoyl-sn-glycerol 3-phosphate → CDP-1,2-didodecanoylglycerol + Diphosphate  (cytoplasm)
   Genes: WP_017369964.1 or C267_RS0108585

34. Phosphatidylglycerol synthase (n-C12:0) (PGSA120), EC 2.7.8.5
   CDP-1,2-didodecanoylglycerol + Glycerol 3-phosphate → CMP + H+ + Phosphatidylglycerophosphate (didodecanoyl, n-C12:0)  (cytoplasm)
   Genes: WP_017368606.1 or C267_RS0100820

35. Lysophospholipase L1 (2-acylglycerophosphotidate, n-C12:0) (LPLIPAL1A120), EC 3.1.1.5
   1-acyl-sn-glycerol 3-phosphate(2-) + H2O → laurate + Glycerol 3-phosphate + H+  (cytoplasm)
   Genes: C267_RS0101995

36. glycerol-3-phosphate acyltransferase (C14:0) (G3PAT140), EC 2.3.1.15
   Glycerol 3-phosphate + Myristoyl-ACP (n-C14:0ACP) → 1-tetradecanoyl-sn-glycerol 3-phosphate + acyl carrier protein  (cytoplasm)
   Genes: WP_017369808.1 or (C267_RS0107770 and C267_RS0101090)

37. 1-tetradecanoyl-sn-glycerol 3-phosphate O-acyltransferase (n-C14:0) (AGPAT140), EC 2.3.1.51
   1-tetradecanoyl-sn-glycerol 3-phosphate + Myristoyl-ACP (n-C14:0ACP) → acyl carrier protein + 1,2-ditetradecanoyl-sn-glycerol 3-phosphate  (cytoplasm)
   Genes: WP_017368684.1 or C267_RS0101255

38. Lysophospholipase L1 (2-acylglycerophosphotidate, n-C14:0) (LPLIPAL1A140), EC 3.1.1.5
   1-tetradecanoyl-sn-glycerol 3-phosphate + H2O → Glycerol 3-phosphate + H+ + tetradecanoate (n-C14:0)  (cytoplasm)
   Genes: C267_RS0101995

39. glycerol-3-phosphate acyltransferase (C14:1) (G3PAT141), EC 2.3.1.15
   Glycerol 3-phosphate + cis-tetradec-7-enoyl-[acyl-carrier protein] (n-C14:1) → 1-tetradec-7-enoyl-sn-glycerol 3-phosphate + acyl carrier protein  (cytoplasm)
   Genes: WP_017369808.1 or (C267_RS0107770 and C267_RS0101090)

40. 1-tetradec-7-enoyl-sn-glycerol 3-phosphate O-acyltransferase (n-C14:1) (AGPAT141), EC 2.3.1.51
   1-tetradec-7-enoyl-sn-glycerol 3-phosphate + cis-tetradec-7-enoyl-[acyl-carrier protein] (n-C14:1) → acyl carrier protein + 1,2-ditetradec-7-enoyl-sn-glycerol 3-phosphate  (cytoplasm)
   Genes: WP_017368684.1 or C267_RS0101255

41. CDP-diacylglycerol synthetase (n-C14:1) (DASYN141), EC 2.7.7.41
   CTP + H+ + 1,2-ditetradec-7-enoyl-sn-glycerol 3-phosphate → CDP-1,2-ditetradec-7-enoylglycerol + Diphosphate  (cytoplasm)
   Genes: C267_RS0108585 or WP_017369964.1

42. Phosphatidylglycerol synthase (n-C14:1) (PGSA141), EC 2.7.8.5
   CDP-1,2-ditetradec-7-enoylglycerol + Glycerol 3-phosphate → CMP + H+ + Phosphatidylglycerophosphate (ditetradec-7-enoyl, n-C14:1)  (cytoplasm)
   Genes: WP_017368606.1 or C267_RS0100820

43. Lysophospholipase L1 (2-acylglycerophosphotidate, n-C14:1) (LPLIPAL1A141), EC 3.1.1.5
   1-tetradec-7-enoyl-sn-glycerol 3-phosphate + H2O → Glycerol 3-phosphate + H+ + tetradecenoate (n-C14:1)  (cytoplasm)
   Genes: C267_RS0101995

44. glycerol-3-phosphate acyltransferase (C16:0) (G3PAT160), EC 2.3.1.15
   Glycerol 3-phosphate + Palmitoyl-ACP (n-C16:0ACP) → 1-hexadecanoyl-sn-glycerol 3-phosphate + acyl carrier protein  (cytoplasm)
   Genes: WP_017369808.1 or (C267_RS0101090 and C267_RS0107770)

45. palmitoyl-1-acylglycerol-3-phosphate O-acyltransferase (ACOAAGPAT160), EC 2.3.1.51
   1-hexadecanoyl-sn-glycerol 3-phosphate + Palmitoyl-CoA (n-C16:0CoA) → CoA + 1,2-dihexadecanoyl-sn-glycerol 3-phosphate  (cytoplasm)
   Genes: WP_017368684.1 or C267_RS0101255

46. CDP-diacylglycerol synthetase (n-C16:0) (DASYN160), EC 2.7.7.41
   CTP + H+ + 1,2-dihexadecanoyl-sn-glycerol 3-phosphate → CDP-1,2-dihexadecanoylglycerol + Diphosphate  (cytoplasm)
   Genes: C267_RS0108585 or WP_017369964.1

47. Phosphatidylglycerol synthase (n-C16:0) (PGSA160), EC 2.7.8.5
   CDP-1,2-dihexadecanoylglycerol + Glycerol 3-phosphate → CMP + H+ + Phosphatidylglycerophosphate (dihexadecanoyl, n-C16:0)  (cytoplasm)
   Genes: C267_RS0100820 or WP_017368606.1

48. 1-hexadecanoyl-sn-glycerol 3-phosphate O-acyltransferase (n-C16:0) (AGPAT160), EC 2.3.1.51
   1-hexadecanoyl-sn-glycerol 3-phosphate + Palmitoyl-ACP (n-C16:0ACP) → acyl carrier protein + 1,2-dihexadecanoyl-sn-glycerol 3-phosphate  (cytoplasm)
   Genes: WP_017368684.1 or C267_RS0101255

49. Lysophospholipase L1 (2-acylglycerophosphotidate, n-C16:0) (LPLIPAL1A160), EC 3.1.1.5
   1-hexadecanoyl-sn-glycerol 3-phosphate + H2O → Glycerol 3-phosphate + H+ + Hexadecanoate (n-C16:0)  (cytoplasm)
   Genes: C267_RS0101995

50. glycerol-3-phosphate acyltransferase (C16:1) (G3PAT161), EC 2.3.1.15
   Glycerol 3-phosphate + cis-hexadec-9-enoyl-[acyl-carrier protein] (n-C16:1) → 1-hexadec-9-enoyl-sn-glycerol 3-phosphate + acyl carrier protein  (cytoplasm)
   Genes: WP_017369808.1 or (C267_RS0107770 and C267_RS0101090)

51. 1-hexadec-7-enoyl-sn-glycerol 3-phosphate O-acyltransferase (n-C16:1) (AGPAT161), EC 2.3.1.51
   1-hexadec-9-enoyl-sn-glycerol 3-phosphate + cis-hexadec-9-enoyl-[acyl-carrier protein] (n-C16:1) → acyl carrier protein + 1,2-dihexadec-9-enoyl-sn-glycerol 3-phosphate  (cytoplasm)
   Genes: WP_017368684.1 or C267_RS0101255

52. CDP-diacylglycerol synthetase (n-C16:1) (DASYN161), EC 2.7.7.41
   CTP + H+ + 1,2-dihexadec-9-enoyl-sn-glycerol 3-phosphate → CDP-1,2-dihexadec-9-enoylglycerol + Diphosphate  (cytoplasm)
   Genes: WP_017369964.1 or C267_RS0108585

53. Phosphatidylglycerol synthase (n-C16:1) (PGSA161), EC 2.7.8.5
   CDP-1,2-dihexadec-9-enoylglycerol + Glycerol 3-phosphate → CMP + H+ + Phosphatidylglycerophosphate (dihexadec-9-enoyl, n-C16:1)  (cytoplasm)
   Genes: C267_RS0100820 or WP_017368606.1

54. Lysophospholipase L1 (2-acylglycerophosphotidate, n-C16:1) (LPLIPAL1A161), EC 3.1.1.5
   1-hexadec-9-enoyl-sn-glycerol 3-phosphate + H2O → Glycerol 3-phosphate + H+ + Hexadecenoate (n-C16:1)  (cytoplasm)
   Genes: C267_RS0101995

55. glycerol-3-phosphate acyltransferase (C18:0) (G3PAT180), EC 2.3.1.15
   Glycerol 3-phosphate + Octadecanoyl-ACP (n-C18:0ACP) → 1-octadecanoyl-sn-glycerol 3-phosphate + acyl carrier protein  (cytoplasm)
   Genes: WP_017369808.1 or (C267_RS0107770 and C267_RS0101090)

56. 1-octadecanoyl-sn-glycerol 3-phosphate O-acyltransferase (n-C18:0) (AGPAT180), EC 2.3.1.51
   1-octadecanoyl-sn-glycerol 3-phosphate + Octadecanoyl-ACP (n-C18:0ACP) → acyl carrier protein + 1,2-dioctadecanoyl-sn-glycerol 3-phosphate  (cytoplasm)
   Genes: C267_RS0101255 or WP_017368684.1

57. Lysophospholipase L1 (2-acylglycerophosphotidate, n-C18:0) (LPLIPAL1A180), EC 3.1.1.5
   1-octadecanoyl-sn-glycerol 3-phosphate + H2O → Glycerol 3-phosphate + H+ + octadecanoate (n-C18:0)  (cytoplasm)
   Genes: C267_RS0101995

58. glycerol-3-phosphate acyltransferase (C18:1) (G3PAT181), EC 2.3.1.15
   Glycerol 3-phosphate + cis-octadec-11-enoyl-[acyl-carrier protein] (n-C18:1) → 1-octadec-11-enoyl-sn-glycerol 3-phosphate + acyl carrier protein  (cytoplasm)
   Genes: WP_017369808.1 or (C267_RS0107770 and C267_RS0101090)

59. 1-octadec-7-enoyl-sn-glycerol 3-phosphate O-acyltransferase (n-C18:1) (AGPAT181), EC 2.3.1.51
   1-octadec-11-enoyl-sn-glycerol 3-phosphate + cis-octadec-11-enoyl-[acyl-carrier protein] (n-C18:1) → acyl carrier protein + 1,2-dioctadec-11-enoyl-sn-glycerol 3-phosphate  (cytoplasm)
   Genes: C267_RS0101255 or WP_017368684.1

60. CDP-diacylglycerol synthetase (n-C18:1) (DASYN181), EC 2.7.7.41
   CTP + H+ + 1,2-dioctadec-11-enoyl-sn-glycerol 3-phosphate → CDP-1,2-dioctadec-11-enoylglycerol + Diphosphate  (cytoplasm)
   Genes: WP_017369964.1 or C267_RS0108585

61. Phosphatidylglycerol synthase (n-C18:1) (PGSA181), EC 2.7.8.5
   CDP-1,2-dioctadec-11-enoylglycerol + Glycerol 3-phosphate → CMP + H+ + Phosphatidylglycerophosphate (dioctadec-11-enoyl, n-C18:1)  (cytoplasm)
   Genes: C267_RS0100820 or WP_017368606.1

62. Lysophospholipase L1 (2-acylglycerophosphotidate, n-C18:1) (LPLIPAL1A181), EC 3.1.1.5
   1-octadec-11-enoyl-sn-glycerol 3-phosphate + H2O → Glycerol 3-phosphate + H+ + octadecenoate (n-C18:1)  (cytoplasm)
   Genes: C267_RS0101995

63. anteisopentadecanoyl-glycerol-3-phosphate O-acyltransferase (G3PATAI15), EC 2.3.1.15
   fa4coa,Anteiso-C15:0 CoA Anteisopentadecanoyl-CoA + Glycerol 3-phosphate + H+ → 1-anteisopentadecanoyl-sn-glycerol 3-phosphate (12-methyl-tetradecanoyl, anteiso-C15) + CoA  (cytoplasm)
   Genes: WP_017369808.1 or (C267_RS0107770 and C267_RS0101090)

64. anteisopentadecanoyl-1-acylglycerol-3-phosphate O-acyltransferase (ACOAAGPATAI15), EC 2.3.1.51
   1-anteisopentadecanoyl-sn-glycerol 3-phosphate (12-methyl-tetradecanoyl, anteiso-C15) + fa4coa,Anteiso-C15:0 CoA Anteisopentadecanoyl-CoA → CoA + H+ + 1,2-dianteisopentadecanoyl-sn-glycerol 3-phosphate (12-methyl-tetradecanoyl, anteiso-C15)  (cytoplasm)
   Genes: WP_017368684.1 or C267_RS0101255

65. anteisopentadecanoyl-phosphatidate cytidylyltransferase (DASYNAI15), EC 2.7.7.41
   CTP + H+ + 1,2-dianteisopentadecanoyl-sn-glycerol 3-phosphate (12-methyl-tetradecanoyl, anteiso-C15) → CDP-1,2-dianteisopentadecanoylglycerol (12-methyl-tetradecanoyl, anteiso-C15) + Diphosphate  (cytoplasm)
   Genes: C267_RS0108585 or WP_017369964.1

66. anteisopentadecanoyl-CDPdiacylglycerolsn-glycerol-3-phosphate 3-phosphatidyltransferase (PGSAAI15), EC 2.7.8.5
   CDP-1,2-dianteisopentadecanoylglycerol (12-methyl-tetradecanoyl, anteiso-C15) + Glycerol 3-phosphate → CMP + H+ + Phosphatidylglycerophosphate (12-methyl-tetradecanoyl, anteiso-C15)  (cytoplasm)
   Genes: WP_017368606.1 or C267_RS0100820

67. anteisoheptadecanoyl-glycerol-3-phosphate O-acyltransferase (G3PATAI17), EC 2.3.1.15
   fa12coa,Anteiso-C17:0 CoA Anteisoheptadecanoyl-CoA + Glycerol 3-phosphate → 1-anteisoheptadecanoyl-sn-glycerol 3-phosphate (14-methyl-hexadecanoyl, anteiso-C17) + CoA  (cytoplasm)
   Genes: WP_017369808.1 or (C267_RS0101090 and C267_RS0107770)

68. anteisoheptadecanoyl-1-acylglycerol-3-phosphate O-acyltransferase (ACOAAGPATAI17), EC 2.3.1.51
   1-anteisoheptadecanoyl-sn-glycerol 3-phosphate (14-methyl-hexadecanoyl, anteiso-C17) + fa12coa,Anteiso-C17:0 CoA Anteisoheptadecanoyl-CoA → CoA + 1,2-dianteisoheptadecanoyl-sn-glycerol 3-phosphate (14-methyl-hexadecanoyl, anteiso-C17)  (cytoplasm)
   Genes: WP_017368684.1 or C267_RS0101255

69. anteisoheptadecanoyl-phosphatidate cytidylyltransferase (DASYNAI17), EC 2.7.7.41
   CTP + H+ + 1,2-dianteisoheptadecanoyl-sn-glycerol 3-phosphate (14-methyl-hexadecanoyl, anteiso-C17) → CDP-1,2-dianteisoheptadecanoylglycerol (14-methyl-hexadecanoyl, anteiso-C17) + Diphosphate  (cytoplasm)
   Genes: WP_017369964.1 or C267_RS0108585

70. anteisoheptadecanoyl-CDPdiacylglycerolsn-glycerol-3-phosphate 3-phosphatidyltransferase (PGSAAI17), EC 2.7.8.5
   CDP-1,2-dianteisoheptadecanoylglycerol (14-methyl-hexadecanoyl, anteiso-C17) + Glycerol 3-phosphate → CMP + H+ + Phosphatidylglycerophosphate (14-methyl-hexadecanoyl, anteiso-C17)  (cytoplasm)
   Genes: WP_017368606.1 or C267_RS0100820

71. anteisoheptadecanoyl-Phosphatidylglycerophosphate phosphohydrolase (PGPPAI17), EC 3.1.3.27
   H2O + Phosphatidylglycerophosphate (14-methyl-hexadecanoyl, anteiso-C17) → Phosphatidylglycerol (14-methyl-hexadecanoyl, anteiso-C17) + phosphate  (cytoplasm)

72. anteisoheptadecanoyl-CDPdiacylglycerol-serine O-phosphatidyltransferase (PSSAAI17), EC 2.7.8.8
   CDP-1,2-dianteisoheptadecanoylglycerol (14-methyl-hexadecanoyl, anteiso-C17) + L-serine → CMP + H+ + Phosphatidylserine (14-methyl-hexadecanoyl, anteiso-C17)  (cytoplasm)

73. anteisoheptadecanoyl-phosphatidylserine decarboxylase (PSDAI17), EC 4.1.1.65
   H+ + Phosphatidylserine (14-methyl-hexadecanoyl, anteiso-C17) → CO2 + Phosphatidylethanolamine (14-methyl-hexadecanoyl, anteiso-C17)  (cytoplasm)

74. isotetradecanoyl-glycerol-3-phosphate O-acyltransferase (G3PATI14), EC 2.3.1.15
   Glycerol 3-phosphate + H+ + fa1coa,Iso-C14:0 CoA Isotetradecanoyl-CoA → 1-isotetradecanoyl-sn-glycerol 3-phosphate (12-methyl-tridecanoyl, iso-C14) + CoA  (cytoplasm)
   Genes: WP_017369808.1 or (C267_RS0107770 and C267_RS0101090)

75. isotetradecanoyl-1-acylglycerol-3-phosphate O-acyltransferase (ACOAAGPATI14), EC 2.3.1.51
   1-isotetradecanoyl-sn-glycerol 3-phosphate (12-methyl-tridecanoyl, iso-C14) + fa1coa,Iso-C14:0 CoA Isotetradecanoyl-CoA → CoA + H+ + 1,2-diisotetradecanoyl-sn-glycerol 3-phosphate (12-methyl-tridecanoyl, iso-C14)  (cytoplasm)
   Genes: WP_017368684.1 or C267_RS0101255

76. isotetradecanoyl-phosphatidate cytidylyltransferase (DASYNI14), EC 2.7.7.41
   CTP + H+ + 1,2-diisotetradecanoyl-sn-glycerol 3-phosphate (12-methyl-tridecanoyl, iso-C14) → CDP-1,2-diisotetradecanoylglycerol (12-methyl-tridecanoyl, iso-C14) + Diphosphate  (cytoplasm)
   Genes: WP_017369964.1 or C267_RS0108585

77. isotetradecanoyl-CDPdiacylglycerolsn-glycerol-3-phosphate 3-phosphatidyltransferase (PGSAI14), EC 2.7.8.5
   CDP-1,2-diisotetradecanoylglycerol (12-methyl-tridecanoyl, iso-C14) + Glycerol 3-phosphate → CMP + H+ + Phosphatidylglycerophosphate (12-methyltridecanoyl, iso-C14)  (cytoplasm)
   Genes: WP_017368606.1 or C267_RS0100820

78. isopentadecanoyl-glycerol-3-phosphate O-acyltransferase (G3PATI15), EC 2.3.1.15
   Glycerol 3-phosphate + H+ + fa3coa,Iso-C15:0 CoA Isopentadecanoyl-CoA → 1-isopentadecanoyl-sn-glycerol 3-phosphate (13-methyl-tetradecanoyl, iso-C15) + CoA  (cytoplasm)
   Genes: WP_017369808.1 or (C267_RS0101090 and C267_RS0107770)

79. isopentadecanoyl-1-acylglycerol-3-phosphate O-acyltransferase (ACOAAGPATI15), EC 2.3.1.51
   1-isopentadecanoyl-sn-glycerol 3-phosphate (13-methyl-tetradecanoyl, iso-C15) + fa3coa,Iso-C15:0 CoA Isopentadecanoyl-CoA → CoA + H+ + 1,2-diisopentadecanoyl-sn-glycerol 3-phosphate (13-methyl-tetradecanoyl, iso-C15)  (cytoplasm)
   Genes: C267_RS0101255 or WP_017368684.1